Carotenoid biosynthesis in Cellulomonas flavigena DSM 20109
Subsystem of KBase model GCF_000092865.1, a genome-scale metabolic model of Cellulomonas flavigena DSM 20109. It holds 3 reactions and 1 gene.
The model file names no subsystems; reactions are grouped by the subsystem or pathway that their identifiers have in BiGG, VMH, KEGG or MetaCyc, so a group may be only a fragment of its pathway.

reaction | equation | compartment | EC | gene rule | PMID
rxn01489_c0: Geranylgeranyl-diphosphate:geranylgeranyl-diphosphate geranylgeranyltransferase | 2 Geranylgeranyl diphosphate → PPi + H+ + Prephytoene diphosphate | cytosol | 2.5.1.32, 2.5.1.99 | CFLA_RS14615 | -
rxn02945_c0: prephytoene diphosphate:geranylgeranyl-diphosphate geranylgeranyltransferase | Prephytoene diphosphate → PPi + H+ + 15-cis-Phytoene | cytosol | 2.5.1.32 | CFLA_RS14615 | -
rxn05031_c0: prephytoene diphosphate:geranylgeranyl-diphosphate geranylgeranyltransferase | Prephytoene diphosphate → PPi + H+ + Phytoene | cytosol | 2.5.1.32 | CFLA_RS14615 | -